De Novo Triacylglycerol Biosynthesis TG(20:0/20:4(8Z,11Z,14Z,17Z)/18:2(9Z,12Z)) (SMP0169284)

Organism: Rattus norvegicus
Category: Metabolite Pathway / Metabolic
Propagated by homology from SMP0019397

Summary
A triglyceride (TG, triacylglycerol, TAG, or triacylglyceride) is an ester derived from glycerol and three fatty acids. Triglycerides are the main constituents of body fat in humans and other animals, as well as vegetable fat. They are also present in the blood to enable the bidirectional transference of adipose fat and blood glucose from the liver, and are a major component of human skin oils. (Wikipedia) De novo biosynthesis of triglycerides is also known as the phosphatidic acid pathway, and it is mainly associated with the liver and adipose tissue. All membrane-localized enzymes are coloured dark green in the image. First, dihydroxyacetone phosphate (or glycerone phosphate) from glycolysis is used by the cytosolic enzyme glycerol-3-phosphate dehydrogenase [NAD(+)] to synthesize sn-glycerol 3-phosphate. Second, the mitochondrial outer membrane enzyme glycerol-3-phosphate acyltransferase esterifies an acyl-group to the sn-1 position of sn-glycerol 3-phosphate to form 1-acyl-sn-glycerol 3-phosphate (lysophosphatidic acid or LPA). The next three steps are localized to the endoplasmic reticulum membrane. The enzyme 1-acyl-sn-glycerol-3-phosphate acyltransferase converts LPA into phosphatidic acid (1,2-diacyl-sn-glycerol 3-phosphate) by esterifying an acyl-group to the sn-2 position of the glycerol backbone. Next, magnesium-dependent phosphatidate phosphatase catalyzes the conversion of phosphatidic acid into diacylglycerol. Last, the enzyme diacylglycerol O-acyltransferase synthesizes triacylglycerol from diacylglycerol and a fatty acyl-CoA.

Reactions among these elements
1. Dihydroxyacetone phosphate + NADH => Glycerol 3-phosphate + NAD; catalyst: Glycerol-3-phosphate dehydrogenase [NAD(+)], cytoplasmic
2. Eicosanoyl-CoA + Glycerol 3-phosphate => Coenzyme A + LysoPA(20:0/0:0); catalyst: Glycerol-3-phosphate acyltransferase (Gpat2)

Proteins
Glycerol-3-phosphate dehydrogenase [NAD(+)], cytoplasmic (Gpd1, Q5I0F4); Glycerol-3-phosphate acyltransferase

Genes in the diagram
Gpd1l, Gpat2

Metabolites
Coenzyme A; Dihydroxyacetone phosphate; Eicosanoyl-CoA; Glycerol 3-phosphate; Hydrogen Ion; LysoPA(20:0/0:0); NAD; NADH

References
PMID 15057822, PMID 22673903